# Glycolysis / Gluconeogenesis - Pseudoalteromonas sp. CuT4-3
KEGG pathway pscu00010
Organism: Pseudoalteromonas sp. CuT4-3 (Prokaryotes > Bacteria > other Gammaproteobacteria > Pseudoalteromonas)
The steps and any description are KEGG's general ones. This genome's genes are matched to them by orthology.
Only part of this genome's gene assignments is listed here.
Class: Metabolism > Carbohydrate metabolism

[Reactions]
* D-Fructose 1,6-bisphosphate <=> Glycerone phosphate + D-Glyceraldehyde 3-phosphate (R01068, EC 4.1.2.13). Catalysed by fructose-bisphosphate aldolase, class II: fba (VOI46_13150).
* Phosphoenolpyruvate => Pyruvate. ATP + Pyruvate <=> ADP + Phosphoenolpyruvate (R00200, EC 2.7.1.40). Catalysed by pyruvate kinase: pyk (VOI46_07420).
* Pyruvate + Thiamin diphosphate => 2-(alpha-Hydroxyethyl)thiamine diphosphate. Pyruvate + Thiamin diphosphate <=> 2-(alpha-Hydroxyethyl)thiamine diphosphate + CO2 (R00014, EC 1.2.4.1). Catalysed by pyruvate dehydrogenase E1 component: aceE (VOI46_14485).
* 2-(alpha-Hydroxyethyl)thiamine diphosphate + Enzyme N6-(lipoyl)lysine <=> [Dihydrolipoyllysine-residue acetyltransferase] S-acetyldihydrolipoyllysine + Thiamin diphosphate (R03270, EC 1.2.4.1). Catalysed by pyruvate dehydrogenase E1 component: aceE.
* Enzyme N6-(dihydrolipoyl)lysine <=> Enzyme N6-(lipoyl)lysine. Enzyme N6-(dihydrolipoyl)lysine + NAD+ <=> Enzyme N6-(lipoyl)lysine + NADH + H+ (R07618, EC 1.8.1.4). Catalysed by dihydrolipoyl dehydrogenase: lpdA (VOI46_14475).
* Acetate => Acetyl-CoA. ATP + Acetate + CoA <=> AMP + Diphosphate + Acetyl-CoA (R00235, EC 6.2.1.1). Catalysed by acetyl-CoA synthetase: acs (VOI46_12570).
* D-Glucose 1-phosphate <=> alpha-D-Glucose 6-phosphate (R00959, EC 5.4.2.2). Catalysed by phosphoglucomutase: pgm (VOI46_08385).
